One subsystem of Path2Models BMID000000142560, a genome-scale metabolic model of Bifidobacterium animalis subsp. lactis B420: 1 reaction and 1 gene.
The model assigns no subsystems; reactions are grouped by the KEGG pathway of their KEGG reaction, so a group may be only a fragment of its pathway. Arrows are two-way because the pipeline did not curate directions.

reaction | equation | compartment | EC | gene rule | PMID
R05146 | (KDO)2-(lauroyl)-lipid IVA + holo-[acyl-carrier protein] <-> a dodecanoyl-[acp] + (KDO)2-lipid IVA | intracellular | 2.3.1.- | W7Y_0827 | -

Subsystem: Lipopolysaccharide biosynthesis